C_comes_ATCC27758 (cumbof/muODE): FUCDEGRA-NP
Organism: an organism or community that the file does not name
4 reactions and 3 genes.

- NAD + 1,2-Ethanediol ⇌ H+ + NADH + Glycolaldehyde in the cytosol. 1,2-Ethanediol:NAD+ oxidoreductase (EC 1.1.1.77), encoded by NZ_DS499526_1_25 or NZ_DS499541_1_49 or NZ_DS499546_1_15.
- NAD + 1,2-Propanediol ⇌ H+ + NADH + L-Lactaldehyde in the cytosol. Propane-1,2-diol:NAD+ oxidoreductase (EC 1.1.1.77), encoded by NZ_DS499526_1_25 or NZ_DS499541_1_49 or NZ_DS499546_1_15.
- NAD + (2S)-propane-1,2-diol ⇌ H+ + NADH + L-Lactaldehyde in the cytosol. (S)-Propane-1,2-diol:NAD+ oxidoreductase (EC 1.1.1.77), encoded by NZ_DS499526_1_25 or NZ_DS499541_1_49 or NZ_DS499546_1_15.
- NAD + (R)-1,2-Propanediol ⇌ H+ + NADH + D-Lactaldehyde in the cytosol. (R)-Propane-1,2-diol:NAD+ oxidoreductase (EC 1.1.1.77), encoded by NZ_DS499526_1_25 or NZ_DS499541_1_49 or NZ_DS499546_1_15.